Transport, periplasmatic in Escherichia coli KTE111 (part 1 of 6)
Subsystem of AGORA2 Escherichia coli KTE111, a genome-scale metabolic model of Escherichia coli KTE111, version 2.01. It holds 1153 reactions.

- 1,5-Diaminopentane [extracellular space] ⇌ 1,5-Diaminopentane [periplasm]. 1,5-Diaminopentane diffusion extracellular to periplasm, no gene assigned.
- 1,5-Diaminopentane [cytosol] + proton [periplasm] + L-lysine [periplasm] ⇌ 1,5-Diaminopentane [periplasm] + proton [cytosol] + L-lysine [cytosol]. Lysine/Cadaverine antiporter, periplasmatic, no gene assigned.
- proton [periplasm] + L-lysine [periplasm] ⇌ proton [cytosol] + L-lysine [cytosol]. L-lysine reversible transport via proton symport, periplasmatic, no gene assigned.
- proton [periplasm] + L-lysine [cytosol] → proton [cytosol] + L-lysine [periplasm]. L-lysine transport out via proton antiport (cytoplasm to extracellular), periplasmatic, no gene assigned.
- L-lysine [extracellular space] ⇌ L-lysine [periplasm]. L-lysine diffusion extracellular to periplasm, no gene assigned.
- 1,5-Diaminopentane [cytosol] → 1,5-Diaminopentane [periplasm]. 1,5-Diaminopentane (cadaverine) export, periplasmatic, no gene assigned.
- 1-hydroxy S-ibuprofen-glucuronide [extracellular space] ⇌ 1-hydroxy S-ibuprofen-glucuronide [periplasm]. 1-hydroxy S-ibuprofen-glucuronide diffusion extracellular to periplasm, no gene assigned.
- 1-hydroxy S-ibuprofen-glucuronide [periplasm] + proton [periplasm] → 1-hydroxy S-ibuprofen-glucuronide [cytosol] + proton [cytosol]. Glucuronate transport in via proton symport (in),1-hydroxy S-ibuprofen-glucuronide, periplasmatic, no gene assigned.
- 1-hydroxy S-ibuprofen [cytosol] → 1-hydroxy S-ibuprofen [periplasm]. beta-glucuronidase reaction product export,1-hydroxy S-ibuprofen, periplasmatic, no gene assigned.
- 1-hydroxy S-ibuprofen [extracellular space] ⇌ 1-hydroxy S-ibuprofen [periplasm]. 1-hydroxy S-ibuprofen diffusion extracellular to periplasm, no gene assigned.
- 1-OH-midazolam-glucuronide [extracellular space] ⇌ 1-OH-midazolam-glucuronide [periplasm]. 1-OH-midazolam-glucuronide diffusion extracellular to periplasm, no gene assigned.
- 1-OH-midazolam-glucuronide [periplasm] + proton [periplasm] → 1-OH-midazolam-glucuronide [cytosol] + proton [cytosol]. Glucuronate transport in via proton symport 1-OH-midazolam-glucuronide, periplasmatic, no gene assigned.
- 1-OH-midazolam [cytosol] → 1-OH-midazolam [periplasm]. beta-glucuronidase reaction product export 1-OH-midazolam, periplasmatic, no gene assigned.
- 1-OH-midazolam [extracellular space] ⇌ 1-OH-midazolam [periplasm]. 1-OH-midazolam diffusion extracellular to periplasm, no gene assigned.
- 2-Dehydro-3-deoxy-D-gluconate [extracellular space] ⇌ 2-Dehydro-3-deoxy-D-gluconate [periplasm]. 2-Dehydro-3-deoxy-D-gluconate diffusion extracellular to periplasm, no gene assigned.
- 2-Dehydro-3-deoxy-D-gluconate [periplasm] + proton [periplasm] ⇌ 2-Dehydro-3-deoxy-D-gluconate [cytosol] + proton [cytosol]. 2-dehydro-3-deoxy-D-gluconate transport via proton symport, reversible, periplasmatic, no gene assigned.
- 2-Demethylmenaquinone 8 [extracellular space] ⇌ 2-Demethylmenaquinone 8 [periplasm]. 2-Demethylmenaquinone 8 diffusion extracellular to periplasm, no gene assigned.
- 2-Demethylmenaquinone 8 [periplasm] + ATP [cytosol] + Water [cytosol] → 2-Demethylmenaquinone 8 [cytosol] + ADP [cytosol] + proton [cytosol] + hydrogenphosphate [cytosol]. 2-Demethylmenaquinone 8 uptake via ABC transporter, periplasmatic, no gene assigned.
- 2-hydroxy-atorvastatin-acyl-glucuronide [extracellular space] ⇌ 2-hydroxy-atorvastatin-acyl-glucuronide [periplasm]. 2-hydroxy-atorvastatin-acyl-glucuronide diffusion extracellular to periplasm, no gene assigned.
- 2-hydroxy-atorvastatin-acyl-glucuronide [periplasm] + proton [periplasm] → 2-hydroxy-atorvastatin-acyl-glucuronide [cytosol] + proton [cytosol]. Glucuronate transport in via proton symport 2-hydroxy-atorvastatin-acyl-glucuronide, periplasmatic, no gene assigned.
- 2-hydroxy-atorvastatin-acid / ortho-hydroxy-atorvastatin acid [cytosol] → 2-hydroxy-atorvastatin-acid / ortho-hydroxy-atorvastatin acid [periplasm]. beta-glucuronidase reaction product export 2-hydroxy-atorvastatin-acid / ortho-hydroxy-atorvastatin acid, periplasmatic, no gene assigned.
- 2-hydroxy-atorvastatin-acid / ortho-hydroxy-atorvastatin acid [extracellular space] ⇌ 2-hydroxy-atorvastatin-acid / ortho-hydroxy-atorvastatin acid [periplasm]. 2-hydroxy-atorvastatin-acid / ortho-hydroxy-atorvastatin acid diffusion extracellular to periplasm, no gene assigned.
- 2-hydroxy-atorvastatin-lactone-glucuronide [extracellular space] ⇌ 2-hydroxy-atorvastatin-lactone-glucuronide [periplasm]. 2-hydroxy-atorvastatin-lactone-glucuronide diffusion extracellular to periplasm, no gene assigned.
- 2-hydroxy-atorvastatin-lactone-glucuronide [periplasm] + proton [periplasm] → 2-hydroxy-atorvastatin-lactone-glucuronide [cytosol] + proton [cytosol]. Glucuronate transport in via proton symport 2-hydroxy-atorvastatin-lactone-glucuronide, periplasmatic, no gene assigned.
- 2-hydroxy-atorvastatin-lactone / ortho-hydroxy-atorvastatin lactone [cytosol] → 2-hydroxy-atorvastatin-lactone / ortho-hydroxy-atorvastatin lactone [periplasm]. beta-glucuronidase reaction product export 2-hydroxy-atorvastatin-lactone / ortho-hydroxy-atorvastatin lactone, periplasmatic, no gene assigned.
- 2-hydroxy-atorvastatin-lactone / ortho-hydroxy-atorvastatin lactone [extracellular space] ⇌ 2-hydroxy-atorvastatin-lactone / ortho-hydroxy-atorvastatin lactone [periplasm]. 2-hydroxy-atorvastatin-lactone / ortho-hydroxy-atorvastatin lactone diffusion extracellular to periplasm, no gene assigned.
- 2-hydroxy S-ibuprofen-glucuronide [extracellular space] ⇌ 2-hydroxy S-ibuprofen-glucuronide [periplasm]. 2-hydroxy S-ibuprofen-glucuronide diffusion extracellular to periplasm, no gene assigned.
- 2-hydroxy S-ibuprofen-glucuronide [periplasm] + proton [periplasm] → 2-hydroxy S-ibuprofen-glucuronide [cytosol] + proton [cytosol]. Glucuronate transport in via proton symport (in),2-hydroxy S-ibuprofen-glucuronide, periplasmatic, no gene assigned.
- 2-hydroxy-S-ibuprofen [cytosol] → 2-hydroxy-S-ibuprofen [periplasm]. beta-glucuronidase reaction product export,2-hydroxy-S-ibuprofen, periplasmatic, no gene assigned.
- 2-hydroxy-S-ibuprofen [extracellular space] ⇌ 2-hydroxy-S-ibuprofen [periplasm]. 2-hydroxy-S-ibuprofen diffusion extracellular to periplasm, no gene assigned.
- 2-Hydroxyphenylacetate [extracellular space] ⇌ 2-Hydroxyphenylacetate [periplasm]. 2-Hydroxyphenylacetate diffusion extracellular to periplasm, no gene assigned.
- 2-Hydroxyphenylacetate [periplasm] + proton [periplasm] ⇌ 2-Hydroxyphenylacetate [cytosol] + proton [cytosol]. 2-Hydroxyphenylacetate transport in via proton symport reversible, periplasmatic, no gene assigned.
- 2-Oxobutanoate [extracellular space] ⇌ 2-Oxobutanoate [periplasm]. 2-Oxobutanoate diffusion extracellular to periplasm, no gene assigned.
- 2-Oxobutanoate [periplasm] + proton [periplasm] ⇌ 2-Oxobutanoate [cytosol] + proton [cytosol]. 2-Oxobutanoate transport via proton symport, reversible, periplasmatic, no gene assigned.
- 2-Hydroxy Carbamazepine Glucuronide [extracellular space] ⇌ 2-Hydroxy Carbamazepine Glucuronide [periplasm]. 2-Hydroxy Carbamazepine Glucuronide diffusion extracellular to periplasm, no gene assigned.
- 2-Hydroxy Carbamazepine Glucuronide [periplasm] + proton [periplasm] → 2-Hydroxy Carbamazepine Glucuronide [cytosol] + proton [cytosol]. Glucuronate transport in via proton symport 2-Hydroxy Carbamazepine Glucuronide, periplasmatic, no gene assigned.
- 2-Hydroxycarbamazepine [cytosol] → 2-Hydroxycarbamazepine [periplasm]. beta-glucuronidase reaction product export 2-Hydroxycarbamazepine, periplasmatic, no gene assigned.
- 2-Hydroxycarbamazepine [extracellular space] ⇌ 2-Hydroxycarbamazepine [periplasm]. 2-Hydroxycarbamazepine diffusion extracellular to periplasm, no gene assigned.
- 2-Hydroxymetronidazole Glucuronide [extracellular space] ⇌ 2-Hydroxymetronidazole Glucuronide [periplasm]. 2-Hydroxymetronidazole Glucuronide diffusion extracellular to periplasm, no gene assigned.
- 2-Hydroxymetronidazole Glucuronide [periplasm] + proton [periplasm] → 2-Hydroxymetronidazole Glucuronide [cytosol] + proton [cytosol]. Glucuronate transport in via proton symport 2-Hydroxymetronidazole Glucuronide, periplasmatic, no gene assigned.
- 2-Hydroxymetronidazole [cytosol] → 2-Hydroxymetronidazole [periplasm]. beta-glucuronidase reaction product export 2-Hydroxymetronidazole, periplasmatic, no gene assigned.
- 2-Hydroxymetronidazole [extracellular space] ⇌ 2-Hydroxymetronidazole [periplasm]. 2-Hydroxymetronidazole diffusion extracellular to periplasm, no gene assigned.
- (3,4-dihydroxyphenyl)acetate [extracellular space] ⇌ (3,4-dihydroxyphenyl)acetate [periplasm]. (3,4-dihydroxyphenyl)acetate diffusion extracellular to periplasm, no gene assigned.
- (3,4-dihydroxyphenyl)acetate [periplasm] + proton [periplasm] ⇌ (3,4-dihydroxyphenyl)acetate [cytosol] + proton [cytosol]. (3,4-dihydroxyphenyl)acetate transport in via proton symport reversible, periplasmatic, no gene assigned.
- L-dopa [extracellular space] ⇌ L-dopa [periplasm]. L-dopa diffusion extracellular to periplasm, no gene assigned.
- L-dopa [periplasm] + Dopamine [cytosol] ⇌ L-dopa [cytosol] + Dopamine [periplasm]. L-Dopa/Dopamine antiport, periplasmatic, no gene assigned.
- Dopamine [extracellular space] ⇌ Dopamine [periplasm]. Dopamine diffusion extracellular to periplasm, no gene assigned.
- 3-hydroxy S-ibuprofen-glucuronide [extracellular space] ⇌ 3-hydroxy S-ibuprofen-glucuronide [periplasm]. 3-hydroxy S-ibuprofen-glucuronide diffusion extracellular to periplasm, no gene assigned.
- 3-hydroxy S-ibuprofen-glucuronide [periplasm] + proton [periplasm] → 3-hydroxy S-ibuprofen-glucuronide [cytosol] + proton [cytosol]. Glucuronate transport in via proton symport (in),3-hydroxy S-ibuprofen-glucuronide, periplasmatic, no gene assigned.
- 3-hydroxy S-ibuprofen [cytosol] → 3-hydroxy S-ibuprofen [periplasm]. beta-glucuronidase reaction product export,3-hydroxy S-ibuprofen, periplasmatic, no gene assigned.
- 3-hydroxy S-ibuprofen [extracellular space] ⇌ 3-hydroxy S-ibuprofen [periplasm]. 3-hydroxy S-ibuprofen diffusion extracellular to periplasm, no gene assigned.
- 3-Hydroxyphenylacetate [extracellular space] ⇌ 3-Hydroxyphenylacetate [periplasm]. 3-Hydroxyphenylacetate diffusion extracellular to periplasm, no gene assigned.
- 3-Hydroxyphenylacetate [periplasm] + proton [periplasm] ⇌ 3-Hydroxyphenylacetate [cytosol] + proton [cytosol]. 3-Hydroxyphenylacetate transport in via proton symport reversible, periplasmatic, no gene assigned.
- 3-methoxy-acetaminophen [cytosol] → 3-methoxy-acetaminophen [periplasm]. beta-glucuronidase reaction product export 3-methoxy-acetaminophen, periplasmatic, no gene assigned.
- 3-methoxy-acetaminophen [extracellular space] ⇌ 3-methoxy-acetaminophen [periplasm]. 3-methoxy-acetaminophen diffusion extracellular to periplasm, no gene assigned.
- 3-Hydroxy Carbamazepine Glucuronide [extracellular space] ⇌ 3-Hydroxy Carbamazepine Glucuronide [periplasm]. 3-Hydroxy Carbamazepine Glucuronide diffusion extracellular to periplasm, no gene assigned.
- 3-Hydroxy Carbamazepine Glucuronide [periplasm] + proton [periplasm] → 3-Hydroxy Carbamazepine Glucuronide [cytosol] + proton [cytosol]. Glucuronate transport in via proton symport 3-Hydroxy Carbamazepine Glucuronide, periplasmatic, no gene assigned.
- 3-Hydroxycarbamazepine [cytosol] → 3-Hydroxycarbamazepine [periplasm]. beta-glucuronidase reaction product export 3-Hydroxycarbamazepine, periplasmatic, no gene assigned.
- 3-Hydroxycarbamazepine [extracellular space] ⇌ 3-Hydroxycarbamazepine [periplasm]. 3-Hydroxycarbamazepine diffusion extracellular to periplasm, no gene assigned.
- 3-Hydroxydesloratadine Glucuronide [extracellular space] ⇌ 3-Hydroxydesloratadine Glucuronide [periplasm]. 3-Hydroxydesloratadine Glucuronide diffusion extracellular to periplasm, no gene assigned.
- 3-Hydroxydesloratadine Glucuronide [periplasm] + proton [periplasm] → 3-Hydroxydesloratadine Glucuronide [cytosol] + proton [cytosol]. Glucuronate transport in via proton symport 3-Hydroxydesloratadine Glucuronide, periplasmatic, no gene assigned.
- 3-Hydroxydesloratadine [cytosol] → 3-Hydroxydesloratadine [periplasm]. beta-glucuronidase reaction product export 3-Hydroxydesloratadine, periplasmatic, no gene assigned.
- 3-Hydroxydesloratadine [extracellular space] ⇌ 3-Hydroxydesloratadine [periplasm]. 3-Hydroxydesloratadine diffusion extracellular to periplasm, no gene assigned.
- 3-Hydroxy N-Desethylamiodarone Glucuronide (3-Hydroxy_MDEA_Glc) (M15) [extracellular space] ⇌ 3-Hydroxy N-Desethylamiodarone Glucuronide (3-Hydroxy_MDEA_Glc) (M15) [periplasm]. 3-Hydroxy N-Desethylamiodarone Glucuronide (3-Hydroxy_MDEA_Glc) (M15) diffusion extracellular to periplasm, no gene assigned.
- 3-Hydroxy N-Desethylamiodarone Glucuronide (3-Hydroxy_MDEA_Glc) (M15) [periplasm] + proton [periplasm] → 3-Hydroxy N-Desethylamiodarone Glucuronide (3-Hydroxy_MDEA_Glc) (M15) [cytosol] + proton [cytosol]. Glucuronate transport in via proton symport 3-Hydroxy N-Desethylamiodarone Glucuronide (3-Hydroxy_MDEA_Glc) (M15), periplasmatic, no gene assigned.
- 3-Hydroxy N-Desethylamiodarone (3-Hydroxy_MDEA) (M8) [cytosol] → 3-Hydroxy N-Desethylamiodarone (3-Hydroxy_MDEA) (M8) [periplasm]. beta-glucuronidase reaction product export 3-Hydroxy N-Desethylamiodarone (3-Hydroxy_MDEA) (M8), periplasmatic, no gene assigned.
- 3-Hydroxy N-Desethylamiodarone (3-Hydroxy_MDEA) (M8) [extracellular space] ⇌ 3-Hydroxy N-Desethylamiodarone (3-Hydroxy_MDEA) (M8) [periplasm]. 3-Hydroxy N-Desethylamiodarone (3-Hydroxy_MDEA) (M8) diffusion extracellular to periplasm, no gene assigned.
- 3-Hydroxymorphinan O-Glucuronide [extracellular space] ⇌ 3-Hydroxymorphinan O-Glucuronide [periplasm]. 3-Hydroxymorphinan O-Glucuronide diffusion extracellular to periplasm, no gene assigned.
- 3-Hydroxymorphinan O-Glucuronide [periplasm] + proton [periplasm] → 3-Hydroxymorphinan O-Glucuronide [cytosol] + proton [cytosol]. Glucuronate transport in via proton symport 3-Hydroxymorphinan O-Glucuronide, periplasmatic, no gene assigned.
- 3-Hydroxymorphinan [cytosol] → 3-Hydroxymorphinan [periplasm]. beta-glucuronidase reaction product export 3-Hydroxymorphinan, periplasmatic, no gene assigned.
- 3-Hydroxymorphinan [extracellular space] ⇌ 3-Hydroxymorphinan [periplasm]. 3-Hydroxymorphinan diffusion extracellular to periplasm, no gene assigned.
- 4-Aminobutanoate [extracellular space] ⇌ 4-Aminobutanoate [periplasm]. 4-Aminobutanoate diffusion extracellular to periplasm, no gene assigned.
- 4-Aminobutanoate [periplasm] + proton [periplasm] → 4-Aminobutanoate [cytosol] + proton [cytosol]. 4-aminobutyrate reversible transport in via proton symport, irreversible, periplasmatic, no gene assigned.
- 4-Aminobutanoate [cytosol] + L-glutamate [periplasm] ⇌ 4-Aminobutanoate [periplasm] + L-glutamate [cytosol]. 4-aminobutyrate/glutamate antiport, periplasmatic, no gene assigned.
- 4-Aminobenzoate [extracellular space] ⇌ 4-Aminobenzoate [periplasm]. 4-Aminobenzoate diffusion extracellular to periplasm, no gene assigned.
- 4-Aminobenzoate [periplasm] + proton [periplasm] → 4-Aminobenzoate [cytosol] + proton [cytosol]. 4-aminobenzoic acid transport via proton symport, periplasmatic, no gene assigned.
- 4-Dehydroxytempol 1-O-Glucuronide [extracellular space] ⇌ 4-Dehydroxytempol 1-O-Glucuronide [periplasm]. 4-Dehydroxytempol 1-O-Glucuronide diffusion extracellular to periplasm, no gene assigned.
- 4-Dehydroxytempol 1-O-Glucuronide [periplasm] + proton [periplasm] → 4-Dehydroxytempol 1-O-Glucuronide [cytosol] + proton [cytosol]. Glucuronate transport in via proton symport 4-Dehydroxytempol 1-O-Glucuronide, periplasmatic, no gene assigned.
- 4-Dehydroxytempol [cytosol] → 4-Dehydroxytempol [periplasm]. beta-glucuronidase reaction product export 4-Dehydroxytempol, periplasmatic, no gene assigned.
- 4-Dehydroxytempol [extracellular space] ⇌ 4-Dehydroxytempol [periplasm]. 4-Dehydroxytempol diffusion extracellular to periplasm, no gene assigned.
- 4-OH-midazolam-glucuronide [extracellular space] ⇌ 4-OH-midazolam-glucuronide [periplasm]. 4-OH-midazolam-glucuronide diffusion extracellular to periplasm, no gene assigned.
- 4-OH-midazolam-glucuronide [periplasm] + proton [periplasm] → 4-OH-midazolam-glucuronide [cytosol] + proton [cytosol]. Glucuronate transport in via proton symport 4-OH-midazolam-glucuronide, periplasmatic, no gene assigned.
- (4-hydroxyphenyl)acetaldehyde [extracellular space] ⇌ (4-hydroxyphenyl)acetaldehyde [periplasm]. (4-hydroxyphenyl)acetaldehyde diffusion extracellular to periplasm, no gene assigned.
- (4-hydroxyphenyl)acetaldehyde [periplasm] + proton [periplasm] ⇌ (4-hydroxyphenyl)acetaldehyde [cytosol] + proton [cytosol]. (4-hydroxyphenyl)acetaldehyde transport in via proton symport reversible, periplasmatic, no gene assigned.
- 4-OH-midazolam [cytosol] → 4-OH-midazolam [periplasm]. beta-glucuronidase reaction product export 4-OH-midazolam, periplasmatic, no gene assigned.
- 4-OH-midazolam [extracellular space] ⇌ 4-OH-midazolam [periplasm]. 4-OH-midazolam diffusion extracellular to periplasm, no gene assigned.
- 4-Hydroxydiclofenac Glucuronide [extracellular space] ⇌ 4-Hydroxydiclofenac Glucuronide [periplasm]. 4-Hydroxydiclofenac Glucuronide diffusion extracellular to periplasm, no gene assigned.
- 4-Hydroxydiclofenac Glucuronide [periplasm] + proton [periplasm] → 4-Hydroxydiclofenac Glucuronide [cytosol] + proton [cytosol]. Glucuronate transport in via proton symport 4-Hydroxydiclofenac Glucuronide, periplasmatic, no gene assigned.
- 4-Hydroxydiclofenac [cytosol] → 4-Hydroxydiclofenac [periplasm]. beta-glucuronidase reaction product export 4-Hydroxydiclofenac, periplasmatic, no gene assigned.
- 4-Hydroxydiclofenac [extracellular space] ⇌ 4-Hydroxydiclofenac [periplasm]. 4-Hydroxydiclofenac diffusion extracellular to periplasm, no gene assigned.
- 4-Hydroxybenzyl Ketoprofen Glucuronide [extracellular space] ⇌ 4-Hydroxybenzyl Ketoprofen Glucuronide [periplasm]. 4-Hydroxybenzyl Ketoprofen Glucuronide diffusion extracellular to periplasm, no gene assigned.
- 4-Hydroxybenzyl Ketoprofen Glucuronide [periplasm] + proton [periplasm] → 4-Hydroxybenzyl Ketoprofen Glucuronide [cytosol] + proton [cytosol]. Glucuronate transport in via proton symport 4-Hydroxybenzyl Ketoprofen Glucuronide, periplasmatic, no gene assigned.
- 4-Hydroxybenzyl Ketoprofen [cytosol] → 4-Hydroxybenzyl Ketoprofen [periplasm]. beta-glucuronidase reaction product export 4-Hydroxybenzyl Ketoprofen, periplasmatic, no gene assigned.
- 4-Hydroxybenzyl Ketoprofen [extracellular space] ⇌ 4-Hydroxybenzyl Ketoprofen [periplasm]. 4-Hydroxybenzyl Ketoprofen diffusion extracellular to periplasm, no gene assigned.
- 4-Hydroxy Levamisole Glucuronide [extracellular space] ⇌ 4-Hydroxy Levamisole Glucuronide [periplasm]. 4-Hydroxy Levamisole Glucuronide diffusion extracellular to periplasm, no gene assigned.
- 4-Hydroxy Levamisole Glucuronide [periplasm] + proton [periplasm] → 4-Hydroxy Levamisole Glucuronide [cytosol] + proton [cytosol]. Glucuronate transport in via proton symport 4-Hydroxy Levamisole Glucuronide, periplasmatic, no gene assigned.
- 4-Hydroxy Levamisole (M1) [cytosol] → 4-Hydroxy Levamisole (M1) [periplasm]. beta-glucuronidase reaction product export 4-Hydroxy Levamisole (M1), periplasmatic, no gene assigned.
- 4-Hydroxy Levamisole (M1) [extracellular space] ⇌ 4-Hydroxy Levamisole (M1) [periplasm]. 4-Hydroxy Levamisole (M1) diffusion extracellular to periplasm, no gene assigned.
- 4-Hydroxymethamphetamine Glucuronide [extracellular space] ⇌ 4-Hydroxymethamphetamine Glucuronide [periplasm]. 4-Hydroxymethamphetamine Glucuronide diffusion extracellular to periplasm, no gene assigned.
- 4-Hydroxymethamphetamine Glucuronide [periplasm] + proton [periplasm] → 4-Hydroxymethamphetamine Glucuronide [cytosol] + proton [cytosol]. Glucuronate transport in via proton symport 4-Hydroxymethamphetamine Glucuronide, periplasmatic, no gene assigned.
- 4-Hydroxymethamphetamine [cytosol] → 4-Hydroxymethamphetamine [periplasm]. beta-glucuronidase reaction product export 4-Hydroxymethamphetamine, periplasmatic, no gene assigned.
- 4-Hydroxymethamphetamine [extracellular space] ⇌ 4-Hydroxymethamphetamine [periplasm]. 4-Hydroxymethamphetamine diffusion extracellular to periplasm, no gene assigned.
- 4-Hydroxypropranolol Glucuronide [extracellular space] ⇌ 4-Hydroxypropranolol Glucuronide [periplasm]. 4-Hydroxypropranolol Glucuronide diffusion extracellular to periplasm, no gene assigned.
- 4-Hydroxypropranolol Glucuronide [periplasm] + proton [periplasm] → 4-Hydroxypropranolol Glucuronide [cytosol] + proton [cytosol]. Glucuronate transport in via proton symport 4-Hydroxypropranolol Glucuronide, periplasmatic, no gene assigned.
- 4-Hydroxypropanolol [cytosol] → 4-Hydroxypropanolol [periplasm]. beta-glucuronidase reaction product export 4-Hydroxypropanolol, periplasmatic, no gene assigned.
- 4-Hydroxypropanolol [extracellular space] ⇌ 4-Hydroxypropanolol [periplasm]. 4-Hydroxypropanolol diffusion extracellular to periplasm, no gene assigned.
- 4-Hydroxy Triazolam Glucuronide [extracellular space] ⇌ 4-Hydroxy Triazolam Glucuronide [periplasm]. 4-Hydroxy Triazolam Glucuronide diffusion extracellular to periplasm, no gene assigned.
- 4-Hydroxy Triazolam Glucuronide [periplasm] + proton [periplasm] → 4-Hydroxy Triazolam Glucuronide [cytosol] + proton [cytosol]. Glucuronate transport in via proton symport 4-Hydroxy Triazolam Glucuronide, periplasmatic, no gene assigned.
- 4-Hydroxytriazolam [cytosol] → 4-Hydroxytriazolam [periplasm]. beta-glucuronidase reaction product export 4-Hydroxytriazolam, periplasmatic, no gene assigned.
- 4-Hydroxytriazolam [extracellular space] ⇌ 4-Hydroxytriazolam [periplasm]. 4-Hydroxytriazolam diffusion extracellular to periplasm, no gene assigned.
- 4-Hydroxyvoriconazole Glucuronide [extracellular space] ⇌ 4-Hydroxyvoriconazole Glucuronide [periplasm]. 4-Hydroxyvoriconazole Glucuronide diffusion extracellular to periplasm, no gene assigned.
- 4-Hydroxyvoriconazole Glucuronide [periplasm] + proton [periplasm] → 4-Hydroxyvoriconazole Glucuronide [cytosol] + proton [cytosol]. Glucuronate transport in via proton symport 4-Hydroxyvoriconazole Glucuronide, periplasmatic, no gene assigned.
- 4-Hydroxyvoriconazole [cytosol] → 4-Hydroxyvoriconazole [periplasm]. beta-glucuronidase reaction product export 4-Hydroxyvoriconazole, periplasmatic, no gene assigned.
- 4-Hydroxyvoriconazole [extracellular space] ⇌ 4-Hydroxyvoriconazole [periplasm]. 4-Hydroxyvoriconazole diffusion extracellular to periplasm, no gene assigned.
- 5-Aminosalicylic Acid (Mesalamine) [extracellular space] ⇌ 5-Aminosalicylic Acid (Mesalamine) [periplasm]. 5-aminosalicylic acid (Mesalamine) diffusion extracellular to periplasm, no gene assigned.
- 5-Aminosalicylic Acid (Mesalamine) [periplasm] ⇌ 5-Aminosalicylic Acid (Mesalamine) [cytosol]. 5-aminosalicylic acid permease, periplasmatic, no gene assigned.
- 5-Fluorouracil [extracellular space] ⇌ 5-Fluorouracil [periplasm]. 5-Fluorouracil diffusion extracellular to periplasm, no gene assigned.
- 5-Fluorouracil [periplasm] ⇌ 5-Fluorouracil [cytosol]. 5-Fluorouracil transport via Faciliated Diffusion, periplasmatic, no gene assigned.
- 5-Methyltetrahydrofolate [extracellular space] ⇌ 5-Methyltetrahydrofolate [periplasm]. 5-Methyltetrahydrofolate diffusion extracellular to periplasm, no gene assigned.
- 5-hydroxy-fluvastatin-glucuronide [extracellular space] ⇌ 5-hydroxy-fluvastatin-glucuronide [periplasm]. 5-hydroxy-fluvastatin-glucuronide diffusion extracellular to periplasm, no gene assigned.
- 5-hydroxy-fluvastatin-glucuronide [periplasm] + proton [periplasm] → 5-hydroxy-fluvastatin-glucuronide [cytosol] + proton [cytosol]. Glucuronate transport in via proton symport 5-hydroxy-fluvastatin-glucuronide, periplasmatic, no gene assigned.
- 5-hydroxy-fluvastatin [cytosol] → 5-hydroxy-fluvastatin [periplasm]. beta-glucuronidase reaction product export 5-hydroxy-fluvastatin, periplasmatic, no gene assigned.
- 5-hydroxy-fluvastatin [extracellular space] ⇌ 5-hydroxy-fluvastatin [periplasm]. 5-hydroxy-fluvastatin diffusion extracellular to periplasm, no gene assigned.
- 5-Hydroxy-Sulfapyridine-O-Glucuronide [extracellular space] ⇌ 5-Hydroxy-Sulfapyridine-O-Glucuronide [periplasm]. 5-Hydroxy-Sulfapyridine-O-Glucuronide diffusion extracellular to periplasm, no gene assigned.
- 5-Hydroxy-Sulfapyridine-O-Glucuronide [periplasm] + proton [periplasm] → 5-Hydroxy-Sulfapyridine-O-Glucuronide [cytosol] + proton [cytosol]. Glucuronate transport in via proton symport 5-Hydroxy-Sulfapyridine-O-Glucuronide, periplasmatic, no gene assigned.
- 5-Hydroxy-Sulfapyridine [cytosol] → 5-Hydroxy-Sulfapyridine [periplasm]. beta-glucuronidase reaction product export 5-Hydroxy-Sulfapyridine, periplasmatic, no gene assigned.
- 5-Hydroxy-Sulfapyridine [extracellular space] ⇌ 5-Hydroxy-Sulfapyridine [periplasm]. 5-Hydroxy-Sulfapyridine diffusion extracellular to periplasm, no gene assigned.
- 6-beta-OH-gliclazide-glucuronide [extracellular space] ⇌ 6-beta-OH-gliclazide-glucuronide [periplasm]. 6-beta-OH-gliclazide-glucuronide diffusion extracellular to periplasm, no gene assigned.
- 6-beta-OH-gliclazide-glucuronide [periplasm] + proton [periplasm] → 6-beta-OH-gliclazide-glucuronide [cytosol] + proton [cytosol]. Glucuronate transport in via proton symport 6-beta-OH-gliclazide-glucuronide, periplasmatic, no gene assigned.
- 6-beta-OH-gliclazide [cytosol] → 6-beta-OH-gliclazide [periplasm]. beta-glucuronidase reaction product export 6-beta-OH-gliclazide, periplasmatic, no gene assigned.
- 6-beta-OH-gliclazide [extracellular space] ⇌ 6-beta-OH-gliclazide [periplasm]. 6-beta-OH-gliclazide diffusion extracellular to periplasm, no gene assigned.
- 6-hydroxy-fluvastatin-glucuronide [extracellular space] ⇌ 6-hydroxy-fluvastatin-glucuronide [periplasm]. 6-hydroxy-fluvastatin-glucuronide diffusion extracellular to periplasm, no gene assigned.
- 6-hydroxy-fluvastatin-glucuronide [periplasm] + proton [periplasm] → 6-hydroxy-fluvastatin-glucuronide [cytosol] + proton [cytosol]. Glucuronate transport in via proton symport 6-hydroxy-fluvastatin-glucuronide, periplasmatic, no gene assigned.
- 6-hydroxy-fluvastatin [cytosol] → 6-hydroxy-fluvastatin [periplasm]. beta-glucuronidase reaction product export 6-hydroxy-fluvastatin, periplasmatic, no gene assigned.
- 6-hydroxy-fluvastatin [extracellular space] ⇌ 6-hydroxy-fluvastatin [periplasm]. 6-hydroxy-fluvastatin diffusion extracellular to periplasm, no gene assigned.
- 7-Aminoclonazepam [extracellular space] ⇌ 7-Aminoclonazepam [periplasm]. 7-Aminoclonazepam diffusion extracellular to periplasm, no gene assigned.
- 7-beta-OH-gliclazide-glucuronide [extracellular space] ⇌ 7-beta-OH-gliclazide-glucuronide [periplasm]. 7-beta-OH-gliclazide-glucuronide diffusion extracellular to periplasm, no gene assigned.
- 7-beta-OH-gliclazide-glucuronide [periplasm] + proton [periplasm] → 7-beta-OH-gliclazide-glucuronide [cytosol] + proton [cytosol]. Glucuronate transport in via proton symport (in),7-beta-OH-gliclazide-glucuronide, periplasmatic, no gene assigned.
- 7-beta-OH-gliclazide [cytosol] → 7-beta-OH-gliclazide [periplasm]. beta-glucuronidase reaction product export,7-beta-OH-gliclazide, periplasmatic, no gene assigned.
- 7-beta-OH-gliclazide [extracellular space] ⇌ 7-beta-OH-gliclazide [periplasm]. 7-beta-OH-gliclazide diffusion extracellular to periplasm, no gene assigned.
- 7-Dehydrochenodeoxycholate [extracellular space] ⇌ 7-Dehydrochenodeoxycholate [periplasm]. 7-Dehydrochenodeoxycholate diffusion extracellular to periplasm, no gene assigned.
- 3alpha,12alpha-Dihydroxy-7-oxo-5beta-cholanate [extracellular space] ⇌ 3alpha,12alpha-Dihydroxy-7-oxo-5beta-cholanate [periplasm]. 3alpha,12alpha-Dihydroxy-7-oxo-5beta-cholanate diffusion extracellular to periplasm, no gene assigned.
- 3alpha,12alpha-Dihydroxy-7-oxo-5beta-cholanate [periplasm] + proton [periplasm] ⇌ 3alpha,12alpha-Dihydroxy-7-oxo-5beta-cholanate [cytosol] + proton [cytosol]. Bile acid transport, 7-Dehydrocholate, periplasmatic, no gene assigned.
- 7-hydroxy-Efavirenz Glucuronide [extracellular space] ⇌ 7-hydroxy-Efavirenz Glucuronide [periplasm]. 7-hydroxy-Efavirenz Glucuronide diffusion extracellular to periplasm, no gene assigned.
- 7-hydroxy-Efavirenz Glucuronide [periplasm] + proton [periplasm] → 7-hydroxy-Efavirenz Glucuronide [cytosol] + proton [cytosol]. Glucuronate transport in via proton symport 7-hydroxy-Efavirenz Glucuronide, periplasmatic, no gene assigned.
- 7-hydroxy-Efavirenz [cytosol] → 7-hydroxy-Efavirenz [periplasm]. beta-glucuronidase reaction product export 7-hydroxy-Efavirenz, periplasmatic, no gene assigned.
- 7-hydroxy-Efavirenz [extracellular space] ⇌ 7-hydroxy-Efavirenz [periplasm]. 7-hydroxy-Efavirenz diffusion extracellular to periplasm, no gene assigned.
- 8,14-Dihydroxyefavirenz Glucuronide [extracellular space] ⇌ 8,14-Dihydroxyefavirenz Glucuronide [periplasm]. 8,14-Dihydroxyefavirenz Glucuronide diffusion extracellular to periplasm, no gene assigned.
- 8,14-Dihydroxyefavirenz Glucuronide [periplasm] + proton [periplasm] → 8,14-Dihydroxyefavirenz Glucuronide [cytosol] + proton [cytosol]. Glucuronate transport in via proton symport 8 14-Dihydroxyefavirenz Glucuronide, periplasmatic, no gene assigned.
- 8,14-Dihydroxyefavirenz [cytosol] → 8,14-Dihydroxyefavirenz [periplasm]. beta-glucuronidase reaction product export 8 14-Dihydroxyefavirenz, periplasmatic, no gene assigned.
- 8,14-Dihydroxyefavirenz [extracellular space] ⇌ 8,14-Dihydroxyefavirenz [periplasm]. 8,14-Dihydroxyefavirenz diffusion extracellular to periplasm, no gene assigned.
- 8-hydroxy-Efavirenz Glucuronide [extracellular space] ⇌ 8-hydroxy-Efavirenz Glucuronide [periplasm]. 8-hydroxy-Efavirenz Glucuronide diffusion extracellular to periplasm, no gene assigned.
- 8-hydroxy-Efavirenz Glucuronide [periplasm] + proton [periplasm] → 8-hydroxy-Efavirenz Glucuronide [cytosol] + proton [cytosol]. Glucuronate transport in via proton symport 8-hydroxy-Efavirenz Glucuronide, periplasmatic, no gene assigned.
- 8-hydroxy-Efavirenz [cytosol] → 8-hydroxy-Efavirenz [periplasm]. beta-glucuronidase reaction product export 8-hydroxy-Efavirenz, periplasmatic, no gene assigned.
- 8-hydroxy-Efavirenz [extracellular space] ⇌ 8-hydroxy-Efavirenz [periplasm]. 8-hydroxy-Efavirenz diffusion extracellular to periplasm, no gene assigned.
- N-Acetyl-5-Aminosalicylic Acid [cytosol] ⇌ N-Acetyl-5-Aminosalicylic Acid [periplasm]. N-Acetyl-5-Aminosalicylic Acid permease, periplasmatic, no gene assigned.
- N-Acetyl-5-Aminosalicylic Acid [extracellular space] ⇌ N-Acetyl-5-Aminosalicylic Acid [periplasm]. N-Acetyl-5-Aminosalicylic Acid diffusion extracellular to periplasm, no gene assigned.
- Acetaldehyde [extracellular space] ⇌ Acetaldehyde [periplasm]. acetaldehyde diffusion extracellular to periplasm, no gene assigned.
- Acetaldehyde [periplasm] ⇌ Acetaldehyde [cytosol]. Acetaldehyde Reversible Transport, periplasmatic, no gene assigned.
- N-acetyl-D-glucosamine [extracellular space] ⇌ N-acetyl-D-glucosamine [periplasm]. N-acetyl-D-glucosamine diffusion extracellular to periplasm, no gene assigned.
- N-acetyl-D-glucosamine [periplasm] + Phosphoenolpyruvate [cytosol] → N-acetyl-D-glucosamine 6-phosphate(2-) [cytosol] + Pyruvate [cytosol]. N-Acetyl-D-glucosamine transport via PEP:Pyr PTS, periplasmatic, no gene assigned.
- N-Acetylisoniazid [cytosol] ⇌ N-Acetylisoniazid [periplasm]. N-Acetylisoniazid permease, periplasmatic, no gene assigned.
- N-Acetylisoniazid [extracellular space] ⇌ N-Acetylisoniazid [periplasm]. N-Acetylisoniazid diffusion extracellular to periplasm, no gene assigned.
- Acetaminophen glucuronide [extracellular space] ⇌ Acetaminophen glucuronide [periplasm]. Acetaminophen glucuronide diffusion extracellular to periplasm, no gene assigned.
- Acetaminophen glucuronide [periplasm] + proton [periplasm] → Acetaminophen glucuronide [cytosol] + proton [cytosol]. Glucuronate transport in via proton symport Acetaminophen glucuronide, periplasmatic, no gene assigned.
- Acetaminophen Glucuronide [extracellular space] ⇌ Acetaminophen Glucuronide [periplasm]. Acetaminophen Glucuronide diffusion extracellular to periplasm, no gene assigned.
- Acetaminophen Glucuronide [periplasm] + proton [periplasm] → Acetaminophen Glucuronide [cytosol] + proton [cytosol]. Glucuronate transport in via proton symport Acetaminophen Glucuronide, periplasmatic, no gene assigned.
- acetaminophen/ paracetamol [cytosol] → acetaminophen/ paracetamol [periplasm]. beta-glucuronidase reaction product export Acetaminophen, periplasmatic, no gene assigned.
- acetaminophen/ paracetamol [extracellular space] ⇌ acetaminophen/ paracetamol [periplasm]. acetaminophen/ paracetamol diffusion extracellular to periplasm, no gene assigned.
- Acetyl 4-Aminobenzoylglycine Glucuronide [extracellular space] ⇌ Acetyl 4-Aminobenzoylglycine Glucuronide [periplasm]. Acetyl 4-Aminobenzoylglycine Glucuronide diffusion extracellular to periplasm, no gene assigned.
- Acetyl 4-Aminobenzoylglycine Glucuronide [periplasm] + proton [periplasm] → Acetyl 4-Aminobenzoylglycine Glucuronide [cytosol] + proton [cytosol]. Glucuronate transport in via proton symport Acetyl 4-Aminobenzoylglycine Glucuronide, periplasmatic, no gene assigned.
- Acetyl 4-Aminobenzoylglycine [cytosol] → Acetyl 4-Aminobenzoylglycine [periplasm]. beta-glucuronidase reaction product export Acetyl 4-Aminobenzoylglycine, periplasmatic, no gene assigned.
- Acetyl 4-Aminobenzoylglycine [extracellular space] ⇌ Acetyl 4-Aminobenzoylglycine [periplasm]. Acetyl 4-Aminobenzoylglycine diffusion extracellular to periplasm, no gene assigned.
- Acetate [extracellular space] ⇌ Acetate [periplasm]. acetate diffusion extracellular to periplasm, no gene assigned.
- Acetate [periplasm] ⇌ Acetate [cytosol]. acetate transporter, periplasmatic, no gene assigned.
- Adenosine [extracellular space] ⇌ Adenosine [periplasm]. Adenosine diffusion extracellular to periplasm, no gene assigned.
- Adenosine [periplasm] + proton [periplasm] ⇌ Adenosine [cytosol] + proton [cytosol]. Adenosine Transport Cnt3, periplasmatic, no gene assigned.
- Adenosylcobalamin [extracellular space] ⇌ Adenosylcobalamin [periplasm]. Adenosylcobalamin diffusion extracellular to periplasm, no gene assigned.
- Adenosylcobalamin [periplasm] + ATP [cytosol] + Water [cytosol] → Adenosylcobalamin [cytosol] + ADP [cytosol] + proton [cytosol] + hydrogenphosphate [cytosol]. Adenosylcobalamin transport via ABC system, periplasmatic, no gene assigned.